Phosphatidylcholine Biosynthesis PC(18:4(6Z,9Z,12Z,15Z)/20:4(5Z,8Z,11Z,14Z)) (SMP0070252, PW071268)

Organism: Mus musculus
Category: Metabolite Pathway / Metabolic
Propagated by homology from PW015422

Summary:
Phosphatidylcholines (PC) are a class of phospholipids that incorporate a phosphocholine headgroup into a diacylglycerol backbone. They are the most abundant phospholipid in eukaryotic cell membranes and has both structural and signalling roles. In eukaryotes, there exist two phosphatidylcholine biosynthesis pathways: the Kennedy pathway and the methylation pathway. The Kennedy pathway begins with the direct phosphorylation of free choline into phosphocholine followed by conversion into CDP-choline and subsequently phosphatidylcholine. It is the major synthesis route in animals. The methylation pathway involves the 3 successive methylations of phosphatidylethanolamine to form phosphatidylcholine. The first reaction of the Kennedy pathway involves the cytosol-localized enzyme choline/ethanolamine kinase catalyzing the conversion of choline into phosphocholine. Second, choline-phosphate cytidylyltransferase, localized to the endoplasmic reticulum membrane, catalyzes the conversion of phosphocholine to CDP-choline. Last, choline/ethanolaminephosphotransferase catalyzes phosphatidylcholine biosynthesis from CDP-choline. It requires either magnesium or manganese ions as cofactors. A parallel Kennedy pathway forms phosphatidylethanolamine from ethanolamine - the only difference being a different enzyme, ethanolamine-phosphate cytidylyltransferase, catalyzing the second step. Phosphatidylethanolamine is also synthesized from phosphatidylserine in the mitochondrial membrane by phosphatidylserine decarboxylase. Phosphatidylethanolamine funnels into the methylation pathway in which phosphatidylethanolamine N-methyltransferase (PEMT) then catalyzes three sequential N-methylation steps to convert phosphatidylethanolamine to phosphatidylcholine. PEMT uses S-adenosyl-L-methionine as a methyl donor.

Reactions:
1. Ethanolamine + Adenosine triphosphate => Adenosine diphosphate + Hydrogen Ion + O-Phosphoethanolamine; enzyme: Choline kinase alpha (Chka); EC 2.7.1.82
2. Cytidine triphosphate + O-Phosphoethanolamine => CDP-Ethanolamine + Pyrophosphate; enzyme: Ethanolamine-phosphate cytidylyltransferase (Pcyt2); EC 2.7.7.14
3. CDP-Ethanolamine + DG(18:4(6Z,9Z,12Z,15Z)/20:4(5Z,8Z,11Z,14Z)/0:0) => Cytidine monophosphate + PE(18:4(6Z,9Z,12Z,15Z)/20:4(5Z,8Z,11Z,14Z)); enzyme: Choline/ethanolaminephosphotransferase 1 (Cept1)
4. Transport: PE(18:4(6Z,9Z,12Z,15Z)/20:4(5Z,8Z,11Z,14Z)) [Mitochondrial Inner Membrane] => PE(18:4(6Z,9Z,12Z,15Z)/20:4(5Z,8Z,11Z,14Z)) [Mitochondrial membrane]
5. Transport: PE(18:4(6Z,9Z,12Z,15Z)/20:4(5Z,8Z,11Z,14Z)) [Endoplasmic Reticulum Membrane] => PE(18:4(6Z,9Z,12Z,15Z)/20:4(5Z,8Z,11Z,14Z)) [Mitochondrial membrane]
6. PE(18:4(6Z,9Z,12Z,15Z)/20:4(5Z,8Z,11Z,14Z)) + S-Adenosylmethionine => S-Adenosylhomocysteine + PE-NMe(18:4(6Z,9Z,12Z,15Z)/20:4(5Z,8Z,11Z,14Z)); enzyme: Phosphatidylethanolamine N-methyltransferase (Pemt)
7. PE-NMe(18:4(6Z,9Z,12Z,15Z)/20:4(5Z,8Z,11Z,14Z)) + S-Adenosylmethionine => PE-NMe2(18:4(6Z,9Z,12Z,15Z)/20:4(5Z,8Z,11Z,14Z)) + S-Adenosylhomocysteine; enzyme: Phosphatidylethanolamine N-methyltransferase (Pemt); EC 2.1.1.71
8. PE-NMe2(18:4(6Z,9Z,12Z,15Z)/20:4(5Z,8Z,11Z,14Z)) + S-Adenosylmethionine => S-Adenosylhomocysteine + PC(18:4(6Z,9Z,12Z,15Z)/20:4(5Z,8Z,11Z,14Z)); enzyme: Phosphatidylethanolamine N-methyltransferase (Pemt); EC 2.1.1.71
9. Transport: PC(18:4(6Z,9Z,12Z,15Z)/20:4(5Z,8Z,11Z,14Z)) [Endoplasmic Reticulum Membrane] => PC(18:4(6Z,9Z,12Z,15Z)/20:4(5Z,8Z,11Z,14Z)) [Mitochondrial membrane]
10. Choline + Adenosine triphosphate => Adenosine diphosphate + Phosphorylcholine; enzyme: Choline kinase alpha (Chka)
11. Cytidine triphosphate + Phosphorylcholine => CDP-Choline + Pyrophosphate; enzyme: Choline-phosphate cytidylyltransferase A (Pcyt1a); EC 2.7.7.15
12. DG(18:4(6Z,9Z,12Z,15Z)/20:4(5Z,8Z,11Z,14Z)/0:0) + CDP-Choline => Cytidine monophosphate + Hydrogen Ion + PC(18:4(6Z,9Z,12Z,15Z)/20:4(5Z,8Z,11Z,14Z)); enzyme: Choline/ethanolaminephosphotransferase 1 (Cept1)
13. PS(18:4(6Z,9Z,12Z,15Z)/20:4(5Z,8Z,11Z,14Z)) => PE(18:4(6Z,9Z,12Z,15Z)/20:4(5Z,8Z,11Z,14Z)) + Carbon dioxide; enzyme: Phosphatidylserine decarboxylase proenzyme, mitochondrial (Pisd)

Proteins:
Choline-phosphate cytidylyltransferase A (Pcyt1a, P49586); Ethanolamine-phosphate cytidylyltransferase (Pcyt2, Q922E4); Choline kinase alpha (Chka, O54804); Choline/ethanolaminephosphotransferase 1 (Cept1, Q8BGS7); Phosphatidylethanolamine N-methyltransferase (Pemt, Q61907); Phosphatidylserine decarboxylase proenzyme, mitochondrial (Pisd, Q8BSF4)

Metabolites:
Adenosine diphosphate; Adenosine triphosphate; CDP-Choline; CDP-Ethanolamine; Carbon dioxide; Choline; Cytidine monophosphate; Cytidine triphosphate; DG(18:4(6Z,9Z,12Z,15Z)/20:4(5Z,8Z,11Z,14Z)/0:0); Ethanolamine; Hydrogen Ion; O-Phosphoethanolamine; PC(18:4(6Z,9Z,12Z,15Z)/20:4(5Z,8Z,11Z,14Z)); PE(18:4(6Z,9Z,12Z,15Z)/20:4(5Z,8Z,11Z,14Z)); PE-NMe(18:4(6Z,9Z,12Z,15Z)/20:4(5Z,8Z,11Z,14Z)); PE-NMe2(18:4(6Z,9Z,12Z,15Z)/20:4(5Z,8Z,11Z,14Z)); PS(18:4(6Z,9Z,12Z,15Z)/20:4(5Z,8Z,11Z,14Z)); Phosphorylcholine; Pyrophosphate; S-Adenosylhomocysteine; S-Adenosylmethionine

References:
PMID 15489334, PMID 21183079, PMID 19468303, PMID 15161093, PMID 12693553